Generic genome-scale metabolic model of Homo sapiens (WalhoutLab/eFPA): Blood group biosynthesis
Organism: Homo sapiens
49 reactions and 16 genes.

1. HMR_8275, EC 2.4.1.206
   LacCer pool + UDP-N-acetylglucosamine => H+ + lc3Cer + UDP  (Golgi apparatus)
   Genes: B3GNT5

2. HMR_8276, EC 2.4.1.-
   lc3Cer + UDP-galactose => H+ + lc4Cer + UDP  (Golgi apparatus)
   Genes: B3GALT5

3. HMR_8262, EC 2.4.1.69
   GDP-L-fucose + lc4Cer => GDP + H+ + type I H glycolipid  (Golgi apparatus)
   Genes: FUT1 or FUT2

4. HMR_8263
   type I H glycolipid + UDP-N-acetyl-D-galactosamine => H+ + type I A glycolipid + UDP  (Golgi apparatus)
   Genes: ABO

5. HMR_8264, EC 2.4.1.65
   GDP-L-fucose + type I A glycolipid => fucacgalfucgalacglcgalgluside heparan sulfate + GDP + H+  (Golgi apparatus)
   Genes: FUT5 or FUT6 or FUT3

6. HMR_8267, EC 2.4.1.40
   type I H glycolipid + UDP-galactose => H+ + type I B glycolipid + UDP  (Golgi apparatus)
   Genes: ABO

7. HMR_8268, EC 2.4.1.65
   GDP-L-fucose + type I B glycolipid => fucgalfucgalacglcgalgluside heparan sulfate + GDP + H+  (Golgi apparatus)
   Genes: FUT5 or FUT6 or FUT3

8. 3-Galactosyl-N-Acetylglucosaminide 4-Alpha-L-Fucosyltransferase (HMR_8271), EC 2.4.1.65
   GDP-L-fucose + type I H glycolipid => GDP + glycolipid + H+  (Golgi apparatus)
   Genes: FUT5 or FUT6 or FUT3

9. Fucosyltransferase 3 (Galactoside 3 (4)-L-Fucosyltransferase, Lewis Blood Group Included) 1 (FUT34g), EC 2.4.1.65
   GDP-L-fucose + type I H glycolipid => GDP + H+ + Leb Glycolipid  (Golgi apparatus)
   Genes: FUT3
   Evidence: PMID 12424536, 12493760, 1977660

10. HMR_8318, EC 2.4.99.6
   CMP-N-acetylneuraminate + lc4Cer => acngalacglcgalgluside heparan sulfate + CMP + H+  (Golgi apparatus)
   Genes: ST3GAL4 or ST3GAL3

11. HMR_8319
   acngalacglcgalgluside heparan sulfate + GDP-L-fucose => GDP + H+ + IV3Neu5Ac,III4Fuc-Lc4Cer  (Golgi apparatus)
   Genes: FUT3

12. HMR_8277, EC 2.4.1.-
   lc3Cer + UDP-galactose => H+ + lactoneotetraosylceramide + UDP  (Golgi apparatus)
   Genes: B3GNT3

13. HMR_8278, EC 2.4.1.-
   lactoneotetraosylceramide + UDP-N-acetylglucosamine => H+ + nLc5Cer + UDP  (Golgi apparatus)
   Genes: B3GNT2

14. HMR_8279, EC 2.4.1.-
   nLc5Cer [Golgi apparatus] + UDP-galactose [Golgi apparatus] => H+ [Golgi apparatus] + nLc6Cer [cytosol] + UDP [Golgi apparatus]
   Genes: B3GNT3

15. UDP-GlcNac:Betagal Beta-1, 3-N-Acetylglucosaminyltransferase 3, Golgi Apparatus (B3GNT312g)
   nLc5Cer + UDP-galactose => H+ + nLc6Cer + UDP  (Golgi apparatus)
   Genes: B3GNT3
   Evidence: PMID 10072769

16. HMR_8291, EC 2.4.1.69
   GDP-L-fucose + nLc6Cer => GDP + H+ + VI2Fuc-nLc6  (Golgi apparatus)
   Genes: FUT1 or FUT2

17. HMR_8292, EC 2.4.1.40
   UDP-N-acetyl-D-galactosamine + VI2Fuc-nLc6 => acgalfucgalacglcgal14acglcgalgluside heparan sulfate + H+ + UDP  (Golgi apparatus)
   Genes: ABO

18. HMR_8293, EC 2.4.1.-
   acgalfucgalacglcgal14acglcgalgluside heparan sulfate + UDP-galactose => galacgalfucgalacglcgal14acglcgalgluside heparan sulfate + H+ + UDP  (Golgi apparatus)
   Genes: B3GNT3

19. HMR_8294, EC 2.4.1.69
   galacgalfucgalacglcgal14acglcgalgluside heparan sulfate + GDP-L-fucose => fucgalacgalfucgalacglcgal14acglcgalgluside heparan sulfate + GDP + H+  (Golgi apparatus)
   Genes: FUT1 or FUT2

20. HMR_8295, EC 2.4.1.40
   fucgalacgalfucgalacglcgal14acglcgalgluside heparan sulfate + UDP-N-acetyl-D-galactosamine => H+ + type IIIAb + UDP  (Golgi apparatus)
   Genes: ABO

21. HMR_8298, EC 2.4.1.40
   UDP-galactose + VI2Fuc-nLc6 => galfucgalacglcgal14acglcgalgluside heparan sulfate + H+ + UDP  (Golgi apparatus)
   Genes: ABO

22. HMR_8330, EC 2.4.1.-
   GDP-L-fucose + VI2Fuc-nLc6 => fucfucgalacglcgal14acglcgalgluside heparan sulfate + GDP + H+  (Golgi apparatus)
   Genes: FUT9

23. HMR_8331, EC 2.4.1.-
   fucfucgalacglcgal14acglcgalgluside heparan sulfate + GDP-L-fucose => fucfucfucgalacglcgal14acglcgalgluside heparan sulfate + GDP + H+  (Golgi apparatus)
   Genes: FUT9

24. HMR_8305
   nLc6Cer + UDP-N-acetylglucosamine => H+ + nLc7Cer + UDP  (Golgi apparatus)
   Genes: B3GNT2

25. HMR_8306, EC 2.4.1.-
   nLc7Cer + UDP-galactose => H+ + nLc8Cer + UDP  (Golgi apparatus)
   Genes: B3GNT3

26. HMR_8307, EC 2.4.1.-
   GDP-L-fucose + nLc8Cer => fucgalacglc13galacglcgal14acglcgalgluside heparan sulfate + GDP + H+  (Golgi apparatus)
   Genes: FUT9

27. HMR_8308, EC 2.4.1.-
   fucgalacglc13galacglcgal14acglcgalgluside heparan sulfate + GDP-L-fucose => fucfucgalacglc13galacglcgal14acglcgalgluside heparan sulfate + GDP + H+  (Golgi apparatus)
   Genes: FUT9

28. HMR_8309, EC 2.4.1.-
   fucfucgalacglc13galacglcgal14acglcgalgluside heparan sulfate + GDP-L-fucose => fucfucfucgalacglc13galacglcgal14acglcgalgluside heparan sulfate + GDP + H+  (Golgi apparatus)
   Genes: FUT9

29. HMR_8316, EC 2.4.1.150
   nLc6Cer + UDP-N-acetylglucosamine => G00077 + H+ + UDP  (Golgi apparatus)
   Genes: GCNT2

30. HMR_8317, EC 2.4.1.-
   G00077 [Golgi apparatus] + UDP-galactose [Golgi apparatus] => H+ [cytosol] + iso-nLc8Cer [cytosol] + UDP [Golgi apparatus]
   Genes: B3GNT3

31. UDP-GlcNac:Betagal Beta-1, 3-N-Acetylglucosaminyltransferase 3, Golgi Apparatus (B3GNT314g)
   G00077 + UDP-galactose => H+ + UDP + I-Antigen  (Golgi apparatus)
   Genes: B3GNT3
   Evidence: PMID 10072769

32. Galactoside 2-Alpha-L-Fucosyltransferase 1 (FUT18g), EC 2.4.1.69
   2 GDP-L-fucose + I-Antigen => fucfucgalacglcgalacglcgal14acglcgalgluside heparan sulfate + 2 GDP + 2 H+  (Golgi apparatus)
   Genes: FUT1
   Evidence: PMID 2118655

33. HMR_8302, EC 2.4.1.40
   fucfucgalacglcgalacglcgal14acglcgalgluside heparan sulfate + 2 UDP-galactose => galgalfucfucgalacglcgalacglcgal14acglcgalgluside heparan sulfate + 2 H+ + 2 UDP  (Golgi apparatus)
   Genes: ABO

34. HMR_8332, EC 2.4.1.-
   GDP-L-fucose + nLc6Cer => GDP + H+ + V3Fuc-nLc6Cer  (Golgi apparatus)
   Genes: FUT9

35. HMR_8333, EC 2.4.1.-
   GDP-L-fucose + V3Fuc-nLc6Cer => fucfuc132galacglcgal14acglcgalgluside heparan sulfate + GDP + H+  (Golgi apparatus)
   Genes: FUT9

36. HMR_8334, EC 2.4.1.-
   GDP-L-fucose + nLc6Cer => GDP + H+ + III3Fuc-nLc6Cer  (Golgi apparatus)
   Genes: FUT9

37. HMR_8337, EC 2.4.99.10
   CMP-N-acetylneuraminate + nLc6Cer => CMP + H+ + VI3NeuAc-nLc6Cer  (Golgi apparatus)
   Genes: ST3GAL6

38. HMR_8280, EC 2.4.1.69
   GDP-L-fucose + lactoneotetraosylceramide => GDP + H+ + type II H glycolipid  (Golgi apparatus)
   Genes: FUT1 or FUT2

39. HMR_8281, EC 2.4.1.40
   type II H glycolipid + UDP-galactose => galfuc12gal14acglcgalgluside heparan sulfate + H+ + UDP  (Golgi apparatus)
   Genes: ABO

40. HMR_8284, EC 2.4.1.40
   type II H glycolipid + UDP-N-acetyl-D-galactosamine => acgalfuc12gal14acglcgalgluside heparan sulfate + H+ + UDP  (Golgi apparatus)
   Genes: ABO

41. HMR_8285, EC 2.4.1.-
   acgalfuc12gal14acglcgalgluside heparan sulfate + UDP-galactose => galacgalfuc12gal14acglcgalgluside heparan sulfate + H+ + UDP  (Golgi apparatus)
   Genes: B3GNT3

42. HMR_8286, EC 2.4.1.69
   galacgalfuc12gal14acglcgalgluside heparan sulfate + GDP-L-fucose => GDP + H+ + type III H glycolipid  (Golgi apparatus)
   Genes: FUT1 or FUT2

43. HMR_8288, EC 2.4.1.40
   type III H glycolipid + UDP-N-acetyl-D-galactosamine => H+ + type III A glycolipid + UDP  (Golgi apparatus)
   Genes: ABO

44. HMR 8287 (HMR_8287), EC 2.4.1.-
   GDP-L-fucose + type II H glycolipid => GDP + glycolipid + H+  (Golgi apparatus)
   Genes: FUT9

45. Alpha- (1, 3)-Fucosyltransferase (FUT93g), EC 2.4.1.152
   GDP-L-fucose + type II H glycolipid => GDP + H+ + Ley Glycolipid  (Golgi apparatus)
   Genes: FUT9
   Evidence: PMID 10386598

46. HMR_8322, EC 2.4.1.-
   GDP-L-fucose + lactoneotetraosylceramide => GDP + H+ + lacto-N-fucopentaosyl-III-ceramide  (Golgi apparatus)
   Genes: FUT9

47. HMR_8325, EC 2.4.99.10
   CMP-N-acetylneuraminate + lactoneotetraosylceramide => CMP + H+ + sialyl-3-paragloboside  (Golgi apparatus)
   Genes: ST3GAL6

48. HMR_8326, EC 2.4.1.-
   GDP-L-fucose + sialyl-3-paragloboside => GDP + H+ + IV3NeuAc,III3Fuc-nLc4Cer  (Golgi apparatus)
   Genes: FUT9

49. HMR_8327, EC 2.4.99.-
   CMP-N-acetylneuraminate + sialyl-3-paragloboside => 3,8-LD1 + CMP + H+  (Golgi apparatus)
   Genes: ST8SIA5

Genes: FUT1, FUT2, ABO, FUT5, FUT6, FUT3, B3GNT5, B3GALT5, B3GNT3, B3GNT2, FUT9, GCNT2, ST3GAL4, ST3GAL3, ST3GAL6, ST8SIA5